lipid A-core biosynthesis (E. coli K-12) in an organism or community that the file does not name
Subsystem of ecoli (jotech/gapseq), a genome-scale metabolic model of an organism or community that the file does not name. It holds 4 reactions and 3 genes.

1. UDPglucose:lipopolysaccharide glucosyltransferase (rxn06065_c0), EC 2.4.1.58
   UDP + D-Glucosyllipopolysaccharide → UDP-glucose + LPS  (cytosol)
   Genes: NP_418083.1 or NP_418084.1

2. RXN0-5120 (rxn26102_c0), EC 2.4.1.58
   UDP-glucose + heptosyl-heptosyl-kdo2-lipidA ⇌ UDP + Rc LPS  (cytosol)
   Genes: NP_418083.1 or NP_418084.1

3. UDPglucose:arylamine N-D-glucosyltransferase (rxn06066_c0), EC 2.4.1.73
   UDP + alpha-D-Glucosyllipopolysaccharide → UDP-glucose + LPS  (cytosol)
   Genes: NP_418084.1

4. heptosyltransferase II (LPS core synthesis) (rxn08711_c0), EC 2.4.99.24
   ADP-L-glycero-D-manno-heptose + heptosyl-kdo2-lipidA ⇌ ADP + heptosyl-heptosyl-kdo2-lipidA  (cytosol)
   Genes: NP_418077.1

Genes: NP_418083.1, NP_418084.1, NP_418077.1